AGORA2 Haemophilus haemolyticus M21127: Transport, periplasmatic (part 2 of 2)
Organism: Haemophilus haemolyticus M21127
260 reactions.
Reactions are grouped by the subsystem they have in other AGORA2 strains.

130. Glycyl-L-glutamine transport via ABC system, periplasmatic (GLYGLNabcpp)
   ATP [cytoplasm] + Glycyl-L-glutamine [periplasm] + Water [cytoplasm] => ADP [cytoplasm] + Glycyl-L-glutamine [cytoplasm] + proton [cytoplasm] + hydrogenphosphate [cytoplasm]

131. Glycyl-L-glutamate diffusion extracellular to periplasm (GLYGLUtex)
   Glycyl-L-glutamate [extracellular] <=> Glycyl-L-glutamate [periplasm]

132. Glycyl-L-glutamate transport via ABC system, periplasmatic (GLYGLUabcpp)
   ATP [cytoplasm] + Glycyl-L-glutamate [periplasm] + Water [cytoplasm] => ADP [cytoplasm] + Glycyl-L-glutamate [cytoplasm] + proton [cytoplasm] + hydrogenphosphate [cytoplasm]

133. Glycylleucine diffusion extracellular to periplasm (GLYLEUtex)
   Glycylleucine [extracellular] <=> Glycylleucine [periplasm]

134. Transport of Glycylleucine by the Apical Pept1 Amino Acid Transporters, periplasmatic (GLYLEUPEPT1tcpp)
   Glycylleucine [periplasm] + proton [periplasm] => Glycylleucine [cytoplasm] + proton [cytoplasm]

135. Glycyl-L-methionine diffusion extracellular to periplasm (GLYMETtex)
   Glycyl-L-methionine [extracellular] <=> Glycyl-L-methionine [periplasm]

136. Glycyl-L-methionine transport via ABC system, periplasmatic (GLYMETabcpp)
   ATP [cytoplasm] + Glycyl-L-methionine [periplasm] + Water [cytoplasm] => ADP [cytoplasm] + Glycyl-L-methionine [cytoplasm] + proton [cytoplasm] + hydrogenphosphate [cytoplasm]

137. Glycylphenylalanine diffusion extracellular to periplasm (GLYPHEtex)
   Glycylphenylalanine [extracellular] <=> Glycylphenylalanine [periplasm]

138. Glycyl-L-phenylalanine transport via ABC system, periplasmatic (GLYPHEabcpp)
   ATP [cytoplasm] + Glycylphenylalanine [periplasm] + Water [cytoplasm] => ADP [cytoplasm] + Glycylphenylalanine [cytoplasm] + proton [cytoplasm] + hydrogenphosphate [cytoplasm]

139. Glycylproline diffusion extracellular to periplasm (GLYPROtex)
   Glycylproline [extracellular] <=> Glycylproline [periplasm]

140. Glycyl-L-proline transport via ABC system, periplasmatic (GLYPROabcpp)
   ATP [cytoplasm] + Glycylproline [periplasm] + Water [cytoplasm] => ADP [cytoplasm] + Glycylproline [cytoplasm] + proton [cytoplasm] + hydrogenphosphate [cytoplasm]

141. Glycyl-L-tyrosine diffusion extracellular to periplasm (GLYTYRtex)
   Glycyl-L-tyrosine [extracellular] <=> Glycyl-L-tyrosine [periplasm]

142. Glycyl-L-tyrosine transport via ABC system, periplasmatic (GLYTYRabcpp)
   ATP [cytoplasm] + Glycyl-L-tyrosine [periplasm] + Water [cytoplasm] => ADP [cytoplasm] + Glycyl-L-tyrosine [cytoplasm] + proton [cytoplasm] + hydrogenphosphate [cytoplasm]

143. Glycine diffusion extracellular to periplasm (GLYtex)
   Glycine [extracellular] <=> Glycine [periplasm]

144. Guanosine diffusion extracellular to periplasm (GSNtex)
   Guanosine [extracellular] <=> Guanosine [periplasm]

145. Guanosine Transport in via Proton Symport Reversible, periplasmatic (GSNt2rpp)
   Guanosine [periplasm] + proton [periplasm] <=> Guanosine [cytoplasm] + proton [cytoplasm]

146. Water diffusion extracellular to periplasm (H2Otex)
   Water [extracellular] <=> Water [periplasm]

147. H2O Transport via Diffusion, periplasmatic (H2Otpp)
   Water [periplasm] <=> Water [cytoplasm]

148. Hexadecanoate (n-C16:0) diffusion extracellular to periplasm (HDCAtex)
   Hexadecanoate (n-C16:0) [extracellular] <=> Hexadecanoate (n-C16:0) [periplasm]

149. Hexadecanoate transport via proton symport, periplasmatic (HDCAt2pp)
   proton [periplasm] + Hexadecanoate (n-C16:0) [periplasm] => proton [cytoplasm] + Hexadecanoate (n-C16:0) [cytoplasm]

150. L-histidine diffusion extracellular to periplasm (HIS_Ltex)
   L-histidine [extracellular] <=> L-histidine [periplasm]

151. L-histidine reversible transport via proton symport, periplasmatic (HISt2rpp)
   proton [periplasm] + L-histidine [periplasm] <=> proton [cytoplasm] + L-histidine [cytoplasm]

152. proton diffusion extracellular to periplasm (Htex)
   proton [extracellular] <=> proton [periplasm]

153. L-isoleucine diffusion extracellular to periplasm (ILE_Ltex)
   L-isoleucine [extracellular] <=> L-isoleucine [periplasm]

154. L-isoleucine reversible transport via proton symport, periplasmatic (ILEt2rpp)
   proton [periplasm] + L-isoleucine [periplasm] <=> proton [cytoplasm] + L-isoleucine [cytoplasm]

155. Indole diffusion extracellular to periplasm (INDOLEtex)
   Indole [extracellular] <=> Indole [periplasm]

156. Indole transport via proton symport, reversible, periplasmatic (INDOLEt2rpp)
   proton [periplasm] + Indole [periplasm] <=> proton [cytoplasm] + Indole [cytoplasm]

157. Inosine diffusion extracellular to periplasm (INStex)
   Inosine [extracellular] <=> Inosine [periplasm]

158. Inosine Transport in via Proton Symport, Reversible, periplasmatic (INSt2pp)
   proton [periplasm] + Inosine [periplasm] <=> proton [cytoplasm] + Inosine [cytoplasm]

159. D-lactate diffusion extracellular to periplasm (LAC_Dtex)
   D-lactate [extracellular] <=> D-lactate [periplasm]

160. D-Lactate Transport via Proton Symport, periplasmatic (D_LACt2pp)
   proton [periplasm] + D-lactate [periplasm] <=> proton [cytoplasm] + D-lactate [cytoplasm]

161. L-lactate diffusion extracellular to periplasm (LAC_Ltex)
   L-lactate [extracellular] <=> L-lactate [periplasm]

162. L-Lactate Reversible Transport via Proton Symport, periplasmatic (L_LACt2rpp)
   proton [periplasm] + L-lactate [periplasm] <=> proton [cytoplasm] + L-lactate [cytoplasm]

163. L-leucine diffusion extracellular to periplasm (LEU_Ltex)
   L-leucine [extracellular] <=> L-leucine [periplasm]

164. L-leucine reversible transport via proton symport, periplasmatic (LEUt2rpp)
   proton [periplasm] + L-leucine [periplasm] <=> proton [cytoplasm] + L-leucine [cytoplasm]

165. Glycodeoxycholic Acid diffusion extracellular to periplasm (M01989tex)
   Glycodeoxycholic Acid [extracellular] <=> Glycodeoxycholic Acid [periplasm]

166. Maltose diffusion extracellular to periplasm (MALTtex)
   Maltose [extracellular] <=> Maltose [periplasm]

167. maltose transport via PEP:Pyr PTS, periplasmatic (MALTptspp)
   Maltose [periplasm] + Phosphoenolpyruvate [cytoplasm] => Maltose 6-phosphate [cytoplasm] + Pyruvate [cytoplasm]

168. (S)-malate(2-) diffusion extracellular to periplasm (MAL_Ltex)
   L-malate [extracellular] <=> L-malate [periplasm]

169. L-malate reversible transport via proton symport, periplasmatic (MALt2rpp)
   proton [periplasm] + L-malate [periplasm] <=> proton [cytoplasm] + L-malate [cytoplasm]

170. D-Mannose diffusion extracellular to periplasm (MANtex)
   D-Mannose [extracellular] <=> D-Mannose [periplasm]

171. D-mannose transport via PEP:Pyr PTS, periplasmatic (MANptspp)
   D-Mannose [periplasm] + Phosphoenolpyruvate [cytoplasm] => D-Mannose 6-phosphate [cytoplasm] + Pyruvate [cytoplasm]

172. L-methionyl-L-alanine diffusion extracellular to periplasm (METALAtex)
   L-methionyl-L-alanine [extracellular] <=> L-methionyl-L-alanine [periplasm]

173. L-methionyl-L-alanine transport via ABC system, periplasmatic (METALAabcpp)
   ATP [cytoplasm] + Water [cytoplasm] + L-methionyl-L-alanine [periplasm] => ADP [cytoplasm] + proton [cytoplasm] + L-methionyl-L-alanine [cytoplasm] + hydrogenphosphate [cytoplasm]

174. L-methionine-R-sulfoxide diffusion extracellular to periplasm (METSOX_R_Ltex)
   L-methionine-R-sulfoxide [extracellular] <=> L-methionine-R-sulfoxide [periplasm]

175. L-methionine R-oxide transport via ABC system, periplasmatic (METSOX2abcpp)
   ATP [cytoplasm] + Water [cytoplasm] + L-methionine-R-sulfoxide [periplasm] => ADP [cytoplasm] + proton [cytoplasm] + L-methionine-R-sulfoxide [cytoplasm] + hydrogenphosphate [cytoplasm]

176. L-Methionine Sulfoxide diffusion extracellular to periplasm (METSOX_S_Ltex)
   L-Methionine Sulfoxide [extracellular] <=> L-Methionine Sulfoxide [periplasm]

177. L-methionine S-oxide transport via ABC system, periplasmatic (METSOX1abcpp)
   ATP [cytoplasm] + Water [cytoplasm] + L-Methionine Sulfoxide [periplasm] => ADP [cytoplasm] + proton [cytoplasm] + L-Methionine Sulfoxide [cytoplasm] + hydrogenphosphate [cytoplasm]

178. D-Methionine diffusion extracellular to periplasm (MET_Dtex)
   D-Methionine [extracellular] <=> D-Methionine [periplasm]

179. D-methionine transport via ABC system, periplasmatic (METDabcpp)
   ATP [cytoplasm] + Water [cytoplasm] + D-Methionine [periplasm] => ADP [cytoplasm] + proton [cytoplasm] + D-Methionine [cytoplasm] + hydrogenphosphate [cytoplasm]

180. L-methionine diffusion extracellular to periplasm (MET_Ltex)
   L-methionine [extracellular] <=> L-methionine [periplasm]

181. L-methionine transport via ABC system, periplasmatic (METabcpp)
   ATP [cytoplasm] + Water [cytoplasm] + L-methionine [periplasm] => ADP [cytoplasm] + proton [cytoplasm] + L-methionine [cytoplasm] + hydrogenphosphate [cytoplasm]

182. magnesium diffusion extracellular to periplasm (MG2tex)
   magnesium [extracellular] <=> magnesium [periplasm]

183. magnesium transport via ABC system, periplasmatic (MG2abcpp)
   ATP [cytoplasm] + Water [cytoplasm] + magnesium [periplasm] => ADP [cytoplasm] + proton [cytoplasm] + magnesium [cytoplasm] + hydrogenphosphate [cytoplasm]

184. magnesium transport in/out via permease (no H+), periplasmatic (MGt5pp)
   magnesium [cytoplasm] <=> magnesium [periplasm]

185. Mn2+ diffusion extracellular to periplasm (MN2tex)
   Mn2+ [extracellular] <=> Mn2+ [periplasm]

186. manganese transport via ABC system, periplasmatic (MNabcpp)
   ATP [cytoplasm] + Water [cytoplasm] + Mn2+ [periplasm] => ADP [cytoplasm] + proton [cytoplasm] + Mn2+ [cytoplasm] + hydrogenphosphate [cytoplasm]

187. D-Mannitol diffusion extracellular to periplasm (MNLtex)
   D-Mannitol [extracellular] <=> D-Mannitol [periplasm]

188. mannitol transport via PEP:Pyr PTS, periplasmatic (MNLptspp)
   D-Mannitol [periplasm] + Phosphoenolpyruvate [cytoplasm] => D-Mannitol 1-phosphate [cytoplasm] + Pyruvate [cytoplasm]

189. Nitrous oxide diffusion extracellular to periplasm (N2Otex)
   Nitrous oxide [extracellular] <=> Nitrous oxide [periplasm]

190. Sodium diffusion extracellular to periplasm (NA1tex)
   Sodium [extracellular] <=> Sodium [periplasm]

191. Sodium Proton Antiporter (H:Na Is 1:1), periplasmatic (NAt3_1pp)
   proton [periplasm] + Sodium [cytoplasm] <=> proton [cytoplasm] + Sodium [periplasm]

192. Nitrosochloramphenicol diffusion extracellular to periplasm (NCHLPHNCLtex)
   Nitrosochloramphenicol [extracellular] <=> Nitrosochloramphenicol [periplasm]

193. Nitrosochloramphenicol transport, reversible, hypothetical reaction, periplasmatic (tNCAPpp)
   Nitrosochloramphenicol [periplasm] <=> Nitrosochloramphenicol [cytoplasm]

194. Transport of Ammonium ion, periplasmatic (NH4tbpp)
   Ammonium [periplasm] <=> Ammonium [cytoplasm]

195. Ammonium diffusion extracellular to periplasm (NH4tex)
   Ammonium [extracellular] <=> Ammonium [periplasm]

196. NMN diffusion extracellular to periplasm (NMNtex)
   NMN [extracellular] <=> NMN [periplasm]

197. NMN permease, periplasmatic (NMNPpp)
   NMN [periplasm] => NMN [cytoplasm]

198. Nitric oxide diffusion extracellular to periplasm (NOtex)
   Nitric oxide [extracellular] <=> Nitric oxide [periplasm]

199. Nitrazepam, Benzalin, Neozepam diffusion extracellular to periplasm (NZPtex)
   Nitrazepam, Benzalin, Neozepam [extracellular] <=> Nitrazepam, Benzalin, Neozepam [periplasm]

200. Nitrazepam transport, reversible, hypothetical reaction, periplasmatic (tNZPpp)
   Nitrazepam, Benzalin, Neozepam [periplasm] <=> Nitrazepam, Benzalin, Neozepam [cytoplasm]

201. O2 transport in via diffusion, periplasmatic (O2t5ipp)
   O2 [periplasm] => O2 [cytoplasm]

202. O2 diffusion extracellular to periplasm (O2tex)
   O2 [extracellular] <=> O2 [periplasm]

203. octadecanoate (n-C18:0) diffusion extracellular to periplasm (OCDCAtex)
   octadecanoate (n-C18:0) [extracellular] <=> octadecanoate (n-C18:0) [periplasm]

204. Octadecanoate transport via proton symport, periplasmatic (OCDCAt2pp)
   proton [periplasm] + octadecanoate (n-C18:0) [periplasm] => proton [cytoplasm] + octadecanoate (n-C18:0) [cytoplasm]

205. Protoheme diffusion extracellular to periplasm (PHEMEtex)
   Protoheme [extracellular] <=> Protoheme [periplasm]

206. Heme transport via ABC system, periplasmatic (HEMEtipp)
   ATP [cytoplasm] + Water [cytoplasm] + Protoheme [periplasm] => ADP [cytoplasm] + proton [cytoplasm] + Protoheme [cytoplasm] + hydrogenphosphate [cytoplasm]

207. L-phenylalanine diffusion extracellular to periplasm (PHE_Ltex)
   L-phenylalanine [extracellular] <=> L-phenylalanine [periplasm]

208. L-phenylalanine reversible transport via proton symport, periplasmatic (PHEt2rpp)
   proton [periplasm] + L-phenylalanine [periplasm] <=> proton [cytoplasm] + L-phenylalanine [cytoplasm]

209. Transport of Orthophosphate, periplasmatic (PIt6bpp)
   proton [periplasm] + hydrogenphosphate [periplasm] <=> proton [cytoplasm] + hydrogenphosphate [cytoplasm]

210. hydrogenphosphate diffusion extracellular to periplasm (PItex)
   hydrogenphosphate [extracellular] <=> hydrogenphosphate [periplasm]

211. (R)-Pantothenate diffusion extracellular to periplasm (PNTO_Rtex)
   (R)-Pantothenate [extracellular] <=> (R)-Pantothenate [periplasm]

212. Pantothenate sodium symporter, periplasmatic (PNTOt4pp)
   Sodium [periplasm] + (R)-Pantothenate [periplasm] => Sodium [cytoplasm] + (R)-Pantothenate [cytoplasm]

213. Diphosphate export via proton symport, periplasmatic (PPIt2epp)
   proton [cytoplasm] + Diphosphate [cytoplasm] => proton [periplasm] + Diphosphate [periplasm]

214. Diphosphate diffusion extracellular to periplasm (PPItex)
   Diphosphate [extracellular] <=> Diphosphate [periplasm]

215. Phenylpropanoate diffusion extracellular to periplasm (PPPNtex)
   Phenylpropanoate [extracellular] <=> Phenylpropanoate [periplasm]

216. 3-phenylpropionate transport via proton symport, reversible, periplasmatic (PPPNt2rpp)
   proton [periplasm] + Phenylpropanoate [periplasm] <=> proton [cytoplasm] + Phenylpropanoate [cytoplasm]

217. L-proline diffusion extracellular to periplasm (PRO_Ltex)
   L-proline [extracellular] <=> L-proline [periplasm]

218. proline transporter, periplasmatic (PROt4rpp)
   Sodium [periplasm] + L-proline [periplasm] <=> Sodium [cytoplasm] + L-proline [cytoplasm]

219. Putrescine diffusion extracellular to periplasm (PTRCtex)
   Putrescine [extracellular] <=> Putrescine [periplasm]

220. Putrescine-ABC transport, periplasmatic (PTRCabcpp), EC 3.6.3.31
   ATP [cytoplasm] + Water [cytoplasm] + Putrescine [periplasm] => ADP [cytoplasm] + proton [cytoplasm] + hydrogenphosphate [cytoplasm] + Putrescine [cytoplasm]

221. D-ribose diffusion extracellular to periplasm (RIB_Dtex)
   D-ribose [extracellular] <=> D-ribose [periplasm]

222. D-ribose transport via ABC system, periplasmatic (RIBabcpp), EC 3.6.3.17
   ATP [cytoplasm] + Water [cytoplasm] + D-ribose [periplasm] => ADP [cytoplasm] + proton [cytoplasm] + hydrogenphosphate [cytoplasm] + D-ribose [cytoplasm]

223. Salicin diffusion extracellular to periplasm (SALCNtex)
   Salicin [extracellular] <=> Salicin [periplasm]

224. salicin transport via PEP:Pyr PTS, periplasmatic (SALCptspp)
   Phosphoenolpyruvate [cytoplasm] + Salicin [periplasm] => Pyruvate [cytoplasm] + Salicin 6-phosphate [cytoplasm]

225. D-glucitol diffusion extracellular to periplasm (SBT_Dtex)
   D-glucitol [extracellular] <=> D-glucitol [periplasm]

226. D sorbitol transport via PEPPyr PTS, periplasmatic (SBTptspp)
   Phosphoenolpyruvate [cytoplasm] + D-glucitol [periplasm] => Pyruvate [cytoplasm] + D-Sorbitol 6-phosphate [cytoplasm]

227. L-serine diffusion extracellular to periplasm (SER_Ltex)
   L-serine [extracellular] <=> L-serine [periplasm]

228. L-serine reversible transport via proton symport, periplasmatic (SERt2rpp)
   proton [periplasm] + L-serine [periplasm] <=> proton [cytoplasm] + L-serine [cytoplasm]

229. Siroheme diffusion extracellular to periplasm (SHEMEtex)
   Siroheme [extracellular] <=> Siroheme [periplasm]

230. Siroheme transport via ABC system, periplasmatic (SHEMEabcpp)
   ATP [cytoplasm] + Water [cytoplasm] + Siroheme [periplasm] => ADP [cytoplasm] + proton [cytoplasm] + hydrogenphosphate [cytoplasm] + Siroheme [cytoplasm]

231. sulfate diffusion extracellular to periplasm (SO4tex)
   sulfate [extracellular] <=> sulfate [periplasm]

232. sulfate transport via ABC system, periplasmatic (SULabcpp), EC 3.6.3.25
   ATP [cytoplasm] + Water [cytoplasm] + sulfate [periplasm] => ADP [cytoplasm] + proton [cytoplasm] + hydrogenphosphate [cytoplasm] + sulfate [cytoplasm]

233. Spermidine diffusion extracellular to periplasm (SPMDtex)
   Spermidine [extracellular] <=> Spermidine [periplasm]

234. spermidine transport via ABC system, periplasmatic (SPMDabcpp), EC 3.6.3.31
   ATP [cytoplasm] + Water [cytoplasm] + Spermidine [periplasm] => ADP [cytoplasm] + proton [cytoplasm] + hydrogenphosphate [cytoplasm] + Spermidine [cytoplasm]

235. Succinate diffusion extracellular to periplasm (SUCCtex)
   Succinate [extracellular] <=> Succinate [periplasm]

236. succinate transport via proton symport, periplasmatic (SUCCt2rpp)
   proton [periplasm] + Succinate [periplasm] <=> proton [cytoplasm] + Succinate [cytoplasm]

237. Sucrose diffusion extracellular to periplasm (SUCRtex)
   Sucrose [extracellular] <=> Sucrose [periplasm]

238. sucrose transport via PEP:Pyr PTS, periplasmatic (SUCptspp)
   Phosphoenolpyruvate [cytoplasm] + Sucrose [periplasm] => Pyruvate [cytoplasm] + Sucrose 6-phosphate [cytoplasm]

239. Taurine diffusion extracellular to periplasm (TAURtex)
   Taurine [extracellular] <=> Taurine [periplasm]

240. Taurocholate diffusion extracellular to periplasm (TCHOLAtex)
   taurocholate [extracellular] <=> taurocholate [periplasm]

241. taurochenodeoxycholate diffusion extracellular to periplasm (TDCHOLAtex)
   taurochenodeoxycholate [extracellular] <=> taurochenodeoxycholate [periplasm]

242. Taurodeoxycholic acid diffusion extracellular to periplasm (TDECHOLAtex)
   Taurodeoxycholic acid [extracellular] <=> Taurodeoxycholic acid [periplasm]

243. Thiamin diffusion extracellular to periplasm (THMtex)
   Thiamin [extracellular] <=> Thiamin [periplasm]

244. thiamine transport via ABC system, periplasmatic (THMabcpp)
   ATP [cytoplasm] + Water [cytoplasm] + Thiamin [periplasm] => ADP [cytoplasm] + proton [cytoplasm] + hydrogenphosphate [cytoplasm] + Thiamin [cytoplasm]

245. Thymidine diffusion extracellular to periplasm (THYMDtex)
   Thymidine [extracellular] <=> Thymidine [periplasm]

246. Thymidine Transport in via Proton Symport Reversible, periplasmatic (THMDt2rpp)
   proton [periplasm] + Thymidine [periplasm] <=> proton [cytoplasm] + Thymidine [cytoplasm]

247. Trehalose diffusion extracellular to periplasm (TREtex)
   Trehalose [extracellular] <=> Trehalose [periplasm]

248. trehalose transport via PEP:Pyr PTS, periplasmatic (TREptspp), EC 2.7.1.69
   Phosphoenolpyruvate [cytoplasm] + Trehalose [periplasm] => Pyruvate [cytoplasm] + alpha,alpha-Trehalose 6-phosphate [cytoplasm]

249. L-tryptophan diffusion extracellular to periplasm (TRP_Ltex)
   L-tryptophan [extracellular] <=> L-tryptophan [periplasm]

250. L-tryptophan reversible transport via proton symport, periplasmatic (TRPt2rpp)
   proton [periplasm] + L-tryptophan [periplasm] <=> proton [cytoplasm] + L-tryptophan [cytoplasm]

251. tetradecanoate (n-C14:0) diffusion extracellular to periplasm (TTDCAtex)
   tetradecanoate (n-C14:0) [extracellular] <=> tetradecanoate (n-C14:0) [periplasm]

252. Tetradecanoate transport via proton symport, periplasmatic (TTDCAt2pp)
   proton [periplasm] + tetradecanoate (n-C14:0) [periplasm] => proton [cytoplasm] + tetradecanoate (n-C14:0) [cytoplasm]

253. L-tyrosine diffusion extracellular to periplasm (TYR_Ltex)
   L-tyrosine [extracellular] <=> L-tyrosine [periplasm]

254. L-tyrosine reversible transport via proton symport, periplasmatic (TYRt2rpp)
   proton [periplasm] + L-tyrosine [periplasm] <=> proton [cytoplasm] + L-tyrosine [cytoplasm]

255. uracil diffusion extracellular to periplasm (URAtex)
   uracil [extracellular] <=> uracil [periplasm]

256. uracil transport in via proton symport, periplasmatic (URAt2pp)
   proton [periplasm] + uracil [periplasm] => proton [cytoplasm] + uracil [cytoplasm]

257. Uridine diffusion extracellular to periplasm (URItex)
   Uridine [extracellular] <=> Uridine [periplasm]

258. Uridine Transport in via Proton Symport Reversible, periplasmatic (URIt2rpp)
   proton [periplasm] + Uridine [periplasm] <=> proton [cytoplasm] + Uridine [cytoplasm]

259. L-valine diffusion extracellular to periplasm (VAL_Ltex)
   L-valine [extracellular] <=> L-valine [periplasm]

260. L-valine reversible transport via proton symport, periplasmatic (VALt2rpp)
   proton [periplasm] + L-valine [periplasm] <=> proton [cytoplasm] + L-valine [cytoplasm]